Alanine, aspartate and glutamate metabolism in an organism or community that the file does not name
Subsystem of gimme_output (diCenzo-GC/Tn-Core), a genome-scale metabolic model of an organism or community that the file does not name. It holds 14 reactions and 29 genes.
The model file names no subsystems; reactions are grouped by the subsystem or pathway that their identifiers have in BiGG, VMH, KEGG or MetaCyc, so a group may be only a fragment of its pathway.

1. L-1-Pyrroline-5-carboxylate:NAD+ oxidoreductase (rxn00503_c0), EC 1.5.1.12
   2 H2O + NAD + 1-Pyrroline-5-carboxylate <-> H+ + NADH + L-Glutamate  (cytosol)
   Genes: smc02181
   Note: PROTEIN_ASSOCIATION:putA;KEGG_RID:R00707;PROTEIN_CLASS:1.5.1.12

2. L-Glutamate:ammonia ligase (ADP-forming) (rxn00187_c0), EC 6.3.1.2
   ATP + L-Glutamate + NH3 -> H+ + ADP + Phosphate + L-Glutamine  (cytosol)
   Genes: smc00948 or smb20745 or smc00762 or smc01594 or smc02352
   Note: PROTEIN_ASSOCIATION:(glnA or glnII or smc00762 or smc01594 or smc02352);KEGG_RID:R00253;PROTEIN_CLASS:6.3.1.2 Closed in the default model.

3. L-Glutamine:D-fructose-6-phosphate aminotransferase (hexose (rxn00555_c0), EC 2.6.1.16
   D-fructose-6-phosphate + L-Glutamine <-> L-Glutamate + D-Glucosamine phosphate  (cytosol)
   Genes: sma0878 or smc00231
   Note: PROTEIN_ASSOCIATION:(nodM or glmS);KEGG_RID:R00768;PROTEIN_CLASS:2.6.1.16

4. L-Aspartate:2-oxoglutarate aminotransferase (rxn00260_c0), EC 2.6.1.1
   L-Aspartate + 2-Oxoglutarate <-> Oxaloacetate + L-Glutamate  (cytosol)
   Genes: smc04326 or smc01578 or smc00294 or smc00387 or smc02262 or smb20039 or smc01969 or smc04386
   Note: PROTEIN_ASSOCIATION:(smc04326 or aatA or smc00294 or tatA or smc02262 or smb20039 or smc01969 or aatB);KEGG_RID:R00355;PROTEIN_CLASS:2.6.1.1

5. L-Glutamate:NADP+ oxidoreductase (transaminating) (rxn00085_c0), EC 1.4.1.13
   NADP + 2 L-Glutamate <-> H+ + NADPH + L-Glutamine + 2-Oxoglutarate  (cytosol)
   Genes: (smc04026 or smc01814) and smc04028
   Note: PROTEIN_ASSOCIATION:((gltD or smc01814) and gltB);KEGG_RID:R00114;PROTEIN_CLASS:1.4.1.13

6. L-Glutamate:NAD+ oxidoreductase (deaminating) (rxn00182_c0), EC 1.4.1.2, 1.4.1.3, 1.4.1.4
   H2O + NAD + L-Glutamate <-> H+ + NADH + NH3 + 2-Oxoglutarate  (cytosol)
   Genes: smc04085
   Note: PROTEIN_ASSOCIATION:smc04085;KEGG_RID:R00243;PROTEIN_CLASS:1.4.1.4

7. L-Glutamine amidohydrolase (rxn00189_c0), EC 3.5.1.2, 3.5.1.38, 6.3.5.4
   H2O + L-Glutamine -> L-Glutamate + NH3  (cytosol)
   Genes: smc00486
   Note: PROTEIN_ASSOCIATION:glsA;KEGG_RID:R00256;PROTEIN_CLASS:6.3.5.5 Closed in the default model.

8. L-Glutamate:NADP+ oxidoreductase (deaminating) (rxn00184), EC 1.4.1.3, 1.4.1.4
   H2O + NADP + L-Glutamate -> H+ + NADPH + NH3 + 2-Oxoglutarate  (cytosol)
   Genes: sma0228
   Note: PROTEIN_ASSOCIATION:gdhA;PROTEIN_CLASS:1.4.1.4 Closed in the default model.

9. L-aspartate:L-glutamine amido-ligase (AMP-forming) (rxn00416_c0), EC 6.3.5.4
   ATP + H2O + L-Aspartate + L-Glutamine -> PPi + L-Glutamate + AMP + L-Asparagine  (cytosol)
   Genes: smb20652
   Note: PROTEIN_ASSOCIATION:asnB;KEGG_RID:R00578;PROTEIN_CLASS:6.3.5.4

10. L-Aspartic acid:oxygen oxidoreductase (deaminating) (rxn00262_c0), EC 1.4.3.16, 1.4.3.2
   H2O + O2 + L-Aspartate -> H2O2 + Oxaloacetate + NH3  (cytosol)
   Genes: smc02599
   Note: PROTEIN_ASSOCIATION:nadB;KEGG_RID:R00357;PROTEIN_CLASS:1.4.3.16

11. L-Citrulline:L-aspartate ligase (AMP-forming) (rxn01434_c0), EC 6.3.4.5
   ATP + L-Aspartate + Citrulline <-> L-Argininosuccinate + PPi + AMP  (cytosol)
   Genes: smc03826
   Note: PROTEIN_ASSOCIATION:argG;KEGG_RID:R01954;PROTEIN_CLASS:6.3.4.5

12. N-(L-Argininosuccinate) arginie-lyase (rxn00802_c0), EC 4.3.2.1
   L-Argininosuccinate <-> Fumarate + L-Arginine  (cytosol)
   Genes: smc00725 or smb21094
   Note: PROTEIN_ASSOCIATION:(argH1 or argH2);KEGG_RID:R01086;PROTEIN_CLASS:4.3.2.1

13. L-Alanine:glyoxylate aminotransferase (rxn00272_c0), EC 2.6.1.44
   L-Alanine + Glyoxalate <-> Glycine + Pyruvate  (cytosol)
   Genes: sma1495 and sma1495
   Note: PROTEIN_ASSOCIATION:(sma1495 and sma1495);KEGG_RID:R00369;PROTEIN_CLASS:2.6.1.44

14. L-Alanine:NAD+ oxidoreductase (deaminating) (rxn00278_c0), EC 1.4.1.1
   H2O + NAD + L-Alanine <-> H+ + NADH + Pyruvate + NH3  (cytosol)
   Genes: smc01169
   Note: PROTEIN_ASSOCIATION:ald;KEGG_RID:R00396;PROTEIN_CLASS:1.4.1.1

Genes: smc00725, smb21094, smc02181, smc00948, smb20745, smc00762, smc01594, smc02352, smc02599, sma0878, smc00231, smc04326, smc01578, smc00294, smc00387, smc02262, smb20039, smc01969, smc04386, smc03826, smc04026, smc01814, smc04028, sma1495, smc00486, smc01169, smc04085, smb20652, sma0228